blankName (saracardoso/Metabolic_Models): Lysine metabolism
Organism: Homo sapiens
37 reactions and 46 genes.

reaction | equation | compartment | EC | gene rule | PMID
MAR04239 | 2-oxoadipate + CoA + NAD+ => CO2 + glutaryl-CoA + NADH | mitochondria | 1.2.4.2 | DLD and OGDH and DLST | 10676873
Acyl Coenzyme A Dehydrogenase for Glutaryl Coenzyme A, Forming Trans-Delta-2-Glutaryl Coenzyme A | FAD + glutaryl-CoA => FADH2 + Trans-Delta-2-Glutaryl Coenzyme A | mitochondria | - | - | 16573641, 18348873, 16111821
Acyl Coenzyme A Dehydrogenase for Glutaryl Coenzyme A, Forming 3-Hydroxy-Glutaryl Coenzyme A | H2O + Trans-Delta-2-Glutaryl Coenzyme A => 3-Hydroxy-Glutaryl Coenzyme A | mitochondria | - | - | 16573641, 18348873, 16111821
Formation of 3-Hydroxy-Glutarate | H2O + 3-Hydroxy-Glutaryl Coenzyme A => CoA + H+ + 3-Hydroxy-Glutarate | mitochondria | - | - | 16573641, 18348873, 16111821
Formation of Glutaconyl Coenzyme A | FAD + glutaryl-CoA => FADH2 + Glutaconyl Coenzyme A | mitochondria | - | - | 16573641, 18348873, 16111821, 15922108 Closed in the default model.
Formation of Glutaconic Acid | H2O + Glutaconyl Coenzyme A => CoA + H+ + Glutaconate | mitochondria | - | - | 16573641, 18348873, 16111821, 15922108 Closed in the default model.
MAR04596 | 2-oxoadipate + glutamate => AKG + L-2-aminoadipate | cytosol | 2.6.1.39 | AADAT | 8087205 Closed in the default model.
MAR06979 | AKG + N6,N6,N6-trimethyl-L-lysine + O2 => 3-hydroxy-N6,N6,N6-trimethyl-L-lysine + CO2 + succinate | cytosol | 1.14.11.8 | TMLHE | -
MAR06980 | 3-hydroxy-N6,N6,N6-trimethyl-L-lysine + H+ => 4-trimethylammoniobutanal + glycine | cytosol | 2.1.2.1 | SHMT2 | -
MAR06981 | 4-trimethylammoniobutanal + H2O + NAD+ => gamma-butyrobetaine + 2 H+ + NADH | cytosol | 1.2.1.47 | ALDH9A1 | -
MAR06982 | AKG + gamma-butyrobetaine + O2 => CO2 + L-carnitine + succinate | cytosol | 1.4.11.1 | BBOX1 | - Closed in the default model.
MAR04599 | 2-oxoadipate + H+ + lipoamide => CO2 + S-glutaryldihydrolipoamide | mitochondria | 1.2.4.2 | OGDH or DHTKD1 or OGDHL | 10676873
MAR06415 | CoA + S-glutaryldihydrolipoamide => dihydrolipoamide + glutaryl-CoA | mitochondria | 2.3.1.61 | DLST | 9620315
MAR04740 | 1-piperideine-6-carboxylate + H+ + H2O <=> 2-aminoadipate 6-semialdehyde | cytosol | 1.14.17.1 | - | 3443096, 3443096, 7759508, 7759508, 9763470, 3443096, 7759508, 3443096, 9763470, 7759508, 3443096, 9763470, 7759508, 9763470, 3443096, 9763470, 7759508, 3443096, 3443096, 9763470, 7759508, 9763470, 7759508, 3443096, 9763470, 7759508, 3443096, 9763470, 7759508, 9763470
MAR04737 | 2-aminoadipate 6-semialdehyde + H2O + NAD+ => 2 H+ + L-2-aminoadipate + NADH | cytosol | 1.2.1.31 | ALDH7A1 | 2160277
MAR08017 | H2O + lysine + O2 => 6-amino-2-oxohexanoate + H+ + H2O2 + NH3 | peroxisome | - | - | -
MAR08018 | 6-amino-2-oxohexanoate => delta1-piperideine-2-carboxylate + H2O | peroxisome | - | - | -
MAR08019 | delta1-piperideine-2-carboxylate + H+ + NADH => L-pipecolate + NAD+ | peroxisome | - | - | -
MAR08021 | L-pipecolate + O2 => 1-piperideine-6-carboxylate + H+ + H2O2 | peroxisome | 1.5.3.1, 1.5.3.7 | PIPOX | -
MAR08025 | [protein]-L-lysine + SAM => H+ + histone-N6-methyl-L-lysine + SAH | nucleus | 2.1.1.43 | (KMT2C and KMT2B) or (KMT2C and KMT2D) or KMT2E or SETD1A or SUV39H1 or DOT1L or EZH2 or EZH1 or NSD2 or KMT5B or ASH1L or KMT2A or KMT5C or SETDB2 or SETD1B or SETDB1 or SETD7 or NSD3 or SUV39H2 or NSD1 or SETMAR or EHMT1 or SETD2 or KMT5A or EHMT2 | -
MAR08026 | histone-N6-methyl-L-lysine + SAM => [protein]-N6,N6-dimethyl-L-lysine + H+ + SAH | nucleus | 2.1.1.43 | (KMT2C and KMT2B) or (KMT2C and KMT2D) or KMT2E or SETD1A or SUV39H1 or DOT1L or EZH2 or EZH1 or NSD2 or KMT5B or ASH1L or KMT2A or KMT5C or SETDB2 or SETD1B or SETDB1 or SETD7 or NSD3 or SUV39H2 or NSD1 or SETMAR or EHMT1 or SETD2 or KMT5A or EHMT2 | -
MAR08027 | [protein]-N6,N6-dimethyl-L-lysine + SAM => [protein]-N6,N6,N6-trimethyl-L-lysine + H+ + SAH | nucleus | 2.1.1.43 | (KMT2C and KMT2B) or (KMT2C and KMT2D) or KMT2E or SETD1A or SUV39H1 or DOT1L or EZH2 or EZH1 or NSD2 or KMT5B or ASH1L or KMT2A or KMT5C or SETDB2 or SETD1B or SETDB1 or SETD7 or NSD3 or SUV39H2 or NSD1 or SETMAR or EHMT1 or SETD2 or KMT5A or EHMT2 | -
MAR08029 | [protein]-N6,N6,N6-trimethyl-L-lysine + H2O => H+ + N6,N6,N6-trimethyl-L-lysine + [protein] | endoplasmic reticulum | 3.4.21.89, 3.4.-.- | SPCS1 and SPCS2 and SPCS3 and SEC11A and SEC11C | -
Hydroxylation of 2-Oxoadipate | 2-oxoadipate + H+ + NADH => NAD+ + 2-Hydroxyadipic Acid | cytosol | 1.1.1.172 | - | 21962087 Closed in the default model.
Hydrolysis of Acetyl-Lysine | H2O + Acetyl-L-Lysine => acetate + lysine | cytosol | 3.5.1.17 | - | 21962087 Closed in the default model.
MAR06974 | [protein] + lysine => [protein]-L-lysine + H2O | cytosol | - | - | -
MAR06975 | [protein]-L-lysine + SAM => [protein]-N6-methyl-L-lysine + H+ + SAH | cytosol | 2.1.1.43 | (KMT2C and KMT2B) or (KMT2C and KMT2D) or KMT2E or SETD1A or SUV39H1 or DOT1L or NSD2 or KMT5B or ASH1L or KMT2A or KMT5C or SETDB2 or SETD1B or SETDB1 or SETD7 or NSD3 or SUV39H2 or NSD1 or SETMAR or EHMT1 or SETD2 or KMT5A or SMYD3 or EHMT2 | -
MAR06976 | [protein]-N6-methyl-L-lysine + SAM => [protein]-N6,N6-dimethyl-L-lysine + H+ + SAH | cytosol | 2.1.1.43 | (KMT2C and KMT2B) or (KMT2C and KMT2D) or KMT2E or SETD1A or SUV39H1 or DOT1L or NSD2 or KMT5B or ASH1L or KMT2A or KMT5C or SETDB2 or SETD1B or SETDB1 or SETD7 or NSD3 or SUV39H2 or NSD1 or SETMAR or EHMT1 or SETD2 or KMT5A or SMYD3 or EHMT2 | -
MAR06977 | [protein]-N6,N6-dimethyl-L-lysine + SAM => [protein]-N6,N6,N6-trimethyl-L-lysine + H+ + SAH | cytosol | 2.1.1.43 | (KMT2C and KMT2B) or (KMT2C and KMT2D) or KMT2E or SETD1A or SUV39H1 or DOT1L or NSD2 or KMT5B or ASH1L or KMT2A or KMT5C or SETDB2 or SETD1B or SETDB1 or SETD7 or NSD3 or SUV39H2 or NSD1 or SETMAR or EHMT1 or SETD2 or KMT5A or SMYD3 or EHMT2 | -
MAR06978 | [protein]-N6,N6,N6-trimethyl-L-lysine + H2O => [protein] + H+ + N6,N6,N6-trimethyl-L-lysine | cytosol | 3.4.21.89, 3.4.-.- | SPCS1 and SPCS2 and SPCS3 and SEC11A and SEC11C | -
Formation of Homocitrulline | carbamoyl-phosphate + lysine <=> H+ + Pi + Homocitrulline | cytosol | 2.1.3.8 | - | 21962087
Acetylation of Lysine | acetyl-CoA + lysine => CoA + H+ + Acetyl-L-Lysine | mitochondria | - | - | 21962087 Closed in the default model.
MAR04288 | AKG + H+ + lysine + NADPH => H2O + NADP+ + saccharopine | mitochondria | 1.5.1.8 | AASS | -
MAR04667 | H2O + NAD+ + saccharopine => 2-aminoadipate 6-semialdehyde + glutamate + H+ + NADH | mitochondria | 1.5.1.9 | AASS or SCCPDH | 235294, 4774398
MAR04739 | 2-aminoadipate 6-semialdehyde + H2O + NAD+ => 2 H+ + L-2-aminoadipate + NADH | mitochondria | 1.2.1.31 | ALDH7A1 | -
MAR04597 | 2-oxoadipate + glutamate <=> AKG + L-2-aminoadipate | mitochondria | 2.6.1.39 | AADAT | 8087205
MAR04668 | H2O + NADP+ + saccharopine => 2-aminoadipate 6-semialdehyde + glutamate + H+ + NADPH | mitochondria | 1.5.1.10 | AASS | 2117549